Biosynthesis of various antibiotics - Burkholderia multivorans DDS 15A-1
KEGG pathway bmk00998
Organism: Burkholderia multivorans DDS 15A-1 (Prokaryotes > Bacteria > Betaproteobacteria > Burkholderia)
Projected from a reference pathway through KEGG orthologs, so not all of it need apply to this organism.
Class: Metabolism > Biosynthesis of other secondary metabolites

[Reactions]
  Anthraniloyl-CoA => 2-Methylquinolin-4-ol. Anthraniloyl-CoA + 2 Malonyl-CoA <=> 2-Methylquinolin-4-ol + 3 CO2 + 3 CoA (R12049, EC 2.3.1.-). Catalysed by acyl carrier protein: acpP (DM80_517).
  Phosphoenolpyruvate <=> 3-Phosphonopyruvate (R00661, EC 5.4.2.9). Catalysed by phosphoenolpyruvate phosphomutase: aepX (DM80_3632).
  3-Phosphonopyruvate => Phosphonoacetaldehyde. 3-Phosphonopyruvate <=> Phosphonoacetaldehyde + CO2 (R04053, EC 4.1.1.82). Catalysed by phosphonopyruvate decarboxylase: aepY (DM80_3633).
